One subsystem of Streptococcus_SEED_model (SizheQiu/MetaStLbCom), a genome-scale metabolic model of an organism or community that the file does not name: 7 reactions and 9 genes.
The model file names no subsystems; reactions are grouped by the subsystem or pathway that their identifiers have in BiGG, VMH, KEGG or MetaCyc, so a group may be only a fragment of its pathway.

1. acetyl CoA 3 methyl 2 oxobutanoate C acetyltransferase thioester hydrolysing carboxymethyl forming, EC 2.3.3.13, 4.1.3.12
   H2O + Acetyl-CoA + 3-Methyl-2-oxobutanoate → CoA + H+ + 2-Isopropylmalate  (cytosol_0)
   Genes: s1_NODE_12_length_47950_cov_734.677647_50 or s2_NODE_2_length_78348_cov_894.195411_2

2. 2-Isopropylmalate hydro-lyase, EC 4.2.1.33
   2-Isopropylmalate ⇌ H2O + 2-Isopropylmaleate  (cytosol_0)
   Genes: s1_NODE_12_length_47950_cov_734.677647_46 or s1_NODE_12_length_47950_cov_734.677647_47 or (s1_NODE_12_length_47950_cov_734.677647_46 and s1_NODE_12_length_47950_cov_734.677647_47)

3. 3-Isopropylmalate hydro-lyase, EC 4.2.1.33
   3-Isopropylmalate ⇌ H2O + 2-Isopropylmaleate  (cytosol_0)
   Genes: s1_NODE_12_length_47950_cov_734.677647_46 or s1_NODE_12_length_47950_cov_734.677647_47 or (s1_NODE_12_length_47950_cov_734.677647_47 and s1_NODE_12_length_47950_cov_734.677647_46)

4. 3-Isopropylmalate:NAD+ oxidoreductase, EC 1.1.1.85
   NAD + 3-Isopropylmalate ⇌ NADH + H+ + 2-isopropyl-3-oxosuccinate  (cytosol_0)
   Genes: s1_NODE_12_length_47950_cov_734.677647_49 or s1_NODE_12_length_47950_cov_734.677647_49

5. 2-Oxo-4-methyl-3-carboxypentanoate decarboxylation
   H+ + 2-isopropyl-3-oxosuccinate → CO2 + 4MOP  (cytosol_0)
   Genes: s1_NODE_12_length_47950_cov_734.677647_49

6. 2 3 Dihydroxy 3 methylpentanoate hydro lyase, EC 4.2.1.9
   2,3-Dihydroxy-3-methylvalerate → H2O + 3MOP  (cytosol_0)
   Genes: s2_NODE_13_length_45296_cov_943.637585_27 or s3_k141_1750_57 or s1_NODE_14_length_40635_cov_1159.375579_21 or s1_NODE_22_length_33220_cov_975.642465_34

7. 2R 3S 3 methylmalate NAD plus oxidoreductase, EC 1.1.1.85
   NADH + CO2 + 2-Oxobutyrate ⇌ NAD + D-erythro-3-Methylmalate  (cytosol_0)
   Genes: s1_NODE_12_length_47950_cov_734.677647_49

Genes: s1_NODE_12_length_47950_cov_734.677647_50, s2_NODE_2_length_78348_cov_894.195411_2, s1_NODE_12_length_47950_cov_734.677647_46, s1_NODE_12_length_47950_cov_734.677647_47, s1_NODE_12_length_47950_cov_734.677647_49, s2_NODE_13_length_45296_cov_943.637585_27, s3_k141_1750_57, s1_NODE_14_length_40635_cov_1159.375579_21, s1_NODE_22_length_33220_cov_975.642465_34

Subsystem: Valine, leucine and isoleucine biosynthesis